MD1 (SystemsBioinformatics/pub-data), a genome-scale metabolic model of Lactiplantibacillus plantarum WCFS1: subsystems with one or two reactions

- 3-Dehydroquinate <-> H2O + 3-Dehydroshikimate in the cytosol. 3-dehydroquinate dehydratase, irreversible (EC 4.2.1.10), encoded by lp_3493.
- NADPH + H+ + 3-Dehydroshikimate <-> NADP+ + Shikimate in the cytosol. Shikimate dehydrogenase (EC 1.1.1.25, 1.1.1.282), encoded by lp_1084.
Subsystem: Tyrosine Tryptophan and Phenylalanine Metabolism

- UDP-N-acetylmuramoyl-L-alanyl-D-glutamate + ATP + L-Lysine -> Phosphate + UDP-N-acetylmuramoyl-L-alanyl-D-glutamyl-L-lysine + ADP + 2 H+ in the cytosol. UDP N acetylmuramoyl L alanyl D glutamate lysine synthetase alpha glutamate, encoded by lp_0977 or lp_2380.
Subsystem: Cplx Carb

- Spermidine [extracellular space] + H2O [cytosol] + ATP [cytosol] -> Phosphate [cytosol] + Spermidine [cytosol] + ADP [cytosol] + H+ [cytosol]. Spermidine transport via ABC system (EC 3.6.3.31), encoded by lp_0316 and lp_0318 and lp_0317 and lp_0315.
- Phosphoenolpyruvate [cytosol] + Galactitol [extracellular space] -> Pyruvate [cytosol] + Galactitol 1-phosphate [cytosol]. Galactitol transport via PEP:Pyr PTS, encoded by lp_1274 and lp_1273.
Subsystem: Transport Extracellular

- DTDP 6 deoxy L mannose + NADP+ <-> NADPH + H+ + DTDP-4-dehydro-6-deoxy-L-mannose in the cytosol. DTDP 4 dehydrorhamnose reductase, encoded by lp_1190.
Subsystem: Carbohydrate Metabolism

- L-Glutamate + H+ -> 4-Aminobutanoate + CO2 in the cytosol. Glutamate Decarboxylase (EC 4.1.1.15), encoded by lp_3420.
Subsystem: Glutamate metabolism

- UDPglucose <-> UDPgalactose in the cytosol. UDPglucose 4-epimerase (EC 5.1.3.2), encoded by lp_3481.
Subsystem: Lipid Cell Wall Metabolism

- TRNA(Val) + L-Valine + ATP -> Diphosphate + L-Valyl-tRNA(Val) + H+ + AMP in the cytosol. Valyl tRNA synthetase, encoded by lp_2322.
Subsystem: amino acid metabolism

- 2-Oxoglutarate + L-Aspartate <-> L-Glutamate + Oxaloacetate in the cytosol. Aspartate transaminase (EC 2.6.1.1), encoded by lp_1739.
Subsystem: Alanine and aspartate metabolism

- H2O + DUTP -> DUMP + Diphosphate + H+ in the cytosol. DUTP diphosphatase (EC 3.6.1.-, 3.6.1.23, 3.6.1.9), encoded by lp_0604.
Subsystem: Nucleotide Metabolism

- NAD+ + R R 2 3 Butanediol <-> R Acetoin + H+ + NADH in the cytosol. R R  butanediol dehydrogenase (EC 1.1.1.4), encoded by lp_3545.
Subsystem: Central Metabolism

- 2-Oxoglutarate + L-Valine <-> L-Glutamate + 3-Methyl-2-oxobutanoate in the cytosol. Valine transaminase (EC 2.6.1.42, 2.6.1.6), encoded by lp_2390.
- 2-Oxoglutarate + L-Isoleucine <-> L-Glutamate + (S)-3-Methyl-2-oxopentanoate in the cytosol. Isoleucine transaminase (EC 2.6.1.42), encoded by lp_2390.
Subsystem: Valine leucine and isoleucine metabolism

- N-Acetyl-D-mannosamine 6-phosphate -> N-Acetyl-D-glucosamine 6-phosphate in the cytosol. N-acetylmannosamine 6-phosphate epimerase (EC 5.1.3.9), encoded by lp_3571.
Subsystem: Putative

- L-Glutamate + 3-Phosphohydroxypyruvate -> O-Phospho-L-serine + 2-Oxoglutarate in the cytosol. Phosphoserine transaminase (EC 2.6.1.52), encoded by lp_0204.
Subsystem: Glycine and Serine Metabolism

- 4-Aminobutanoate [cytosol] + L-Glutamate [extracellular space] <-> L-Glutamate [cytosol] + 4-Aminobutanoate [extracellular space]. 4-aminobutyrate/glutamate antiport, encoded by lp_2799.
Subsystem: Putative Transporters

- Alpha-D-Ribose 5-phosphate <-> D-Ribulose 5-phosphate in the cytosol. Ribose-5-phosphate isomerase (EC 5.3.1.6), encoded by lp_0602.
Subsystem: Pentose Phosphate Cycle